Glycerophospholipid metabolism in Bifidobacterium animalis subsp. lactis (strain AD011)
Subsystem of Path2Models BMID000000141331, a genome-scale metabolic model of Bifidobacterium animalis subsp. lactis (strain AD011). It holds 9 reactions and 7 genes.
The model assigns no subsystems; reactions are grouped by the KEGG pathway of their KEGG reaction, so a group may be only a fragment of its pathway. Arrows are two-way because the pipeline did not curate directions.

1. sn-Glycerol-3-phosphate:NAD+ 2-oxidoreductase (MNXR2438_i), EC 1.1.1.261, 1.1.1.8, 1.1.1.94
   H(+) + NADH(2-) + glycerone phosphate <=> sn-glycerol 3-phosphate(2-) + NAD(+)  (intracellular)
   Genes: BLA_0235

2. sn-Glycerol-3-phosphate:NADP+ 2-oxidoreductase (MNXR2439_i), EC 1.1.1.261, 1.1.1.94
   H(+) + NADPH + glycerone phosphate <=> NADP(+) + sn-glycerol 3-phosphate(2-)  (intracellular)
   Genes: BLA_0235

3. CDP-diacylglycerol:sn-glycerol-3-phosphate 3-phosphatidyltransferase (MNXR1099_i), EC 2.7.8.5
   H(+) + CMP + 3-(3-sn-phosphatidyl)-sn-glycerol 1-phosphate <=> a CDP-diacylglycerol + sn-glycerol 3-phosphate(2-)  (intracellular)
   Genes: BLA_0930 or BLA_1316 or BLA_1347

4. CTP:phosphatidate cytidyltransferase (MNXR5890_i), EC 2.7.7.41
   H(+) + diphosphate(3-) + a CDP-diacylglycerol <=> H(+) + a 1,2-diacylglycerol-3-phosphate + CTP(3-)  (intracellular)
   Genes: BLA_1299

5. acyl-CoA:1-acyl-sn-glycerol-3-phosphate 2-O-acyltransferase (MNXR7806_i), EC 2.3.1.51
   a 1,2-diacylglycerol-3-phosphate + CoA <=> 1-acyl-sn-glycerol 3-phosphate + acyl-CoA  (intracellular)
   Genes: BLA_0940

6. 1-Acyl-sn-glycero-3-phosphoethanolamine aldehydohydrolase (MNXR56242_i), EC 3.1.1.5
   H2O + 1-acyl-sn-glycero-3-phosphoethanolamine <=> H(+) + sn-glycero-3-phosphoethanolamine zwitterion + fatty acid anion  (intracellular)
   Genes: BLA_0084

7. L-2-Lysophosphatidylethanolamine aldehydohydrolase (MNXR5602_i), EC 3.1.1.5
   H2O + 2-acyl-sn-glycero-3-phosphoethanolamine <=> sn-glycero-3-phosphoethanolamine zwitterion + fatty acid anion  (intracellular)
   Genes: BLA_0084

8. R02744 (MNXR56382_i), EC 3.1.1.5
   H2O + 2-acylglycerophosphocholine <=> H(+) + L-alpha-glycerophosphocholine + fatty acid anion  (intracellular)
   Genes: BLA_0084

9. 1-Acyl-sn-glycero-3-phosphocholine acylhydrolase (MNXR54747_i), EC 3.1.1.4, 3.1.1.5
   H2O + 1-acylglycerophosphocholine <=> L-alpha-glycerophosphocholine + fatty acid anion  (intracellular)
   Genes: BLA_0084

Genes: BLA_0940, BLA_0235, BLA_0084, BLA_1299, BLA_0930, BLA_1316, BLA_1347